One subsystem of m9-EX_glc__D_e:10.0-EX_ade_e:8.33Context_Model (extrevaro/e-merlin), a genome-scale metabolic model of Escherichia coli str. K-12 substr. MG1655: 7 reactions and 10 genes.
The model file names no subsystems; reactions are grouped by the subsystem or pathway that their identifiers have in BiGG, VMH, KEGG or MetaCyc, so a group may be only a fragment of its pathway.

reaction | equation | compartment | EC | gene rule | PMID
Alanine racemase | L-Alanine ⇌ D-Alanine | cytosol | 5.1.1.1 | dadX [b1190] or alr [b4053] | -
D-Amino acid dehydrogenase | D-Alanine + FAD + H2O → FADH2 + Ammonium + Pyruvate | cytosol | 1.4.99.1 | dadA [b1189] | -
L-alanine transaminase | 2-Oxoglutarate + L-Alanine ⇌ L-Glutamate + Pyruvate | cytosol | 2.6.1.2 | alaA [b2290] or alaC [b2379] | -
Aspartate transaminase | 2-Oxoglutarate + L-Aspartate ⇌ L-Glutamate + Oxaloacetate | cytosol | 2.6.1.1 | aspC [b0928] | -
L-asparaginase | L-Asparagine + H2O → L-Aspartate + Ammonium | cytosol | 3.5.1.1, 3.5.1.38, 3.5.5.4 | iaaA [b0828] or ansA [b1767] | -
Asparagine synthetase | L-Aspartate + ATP C10H12N5O13P3 + Ammonium → AMP C10H12N5O7P + L-Asparagine + H+ + Diphosphate | cytosol | 6.3.1.1, 6.3.5.4 | asnA [b3744] | -
L-aspartase | L-Aspartate → Fumarate + Ammonium | cytosol | 4.3.1.1 | aspA [b4139] | -

Genes: dadX, alr, alaA, alaC, iaaA, ansA, asnA, aspA, aspC, dadA

Subsystem: Alanine and Aspartate Metabolism